1359162.3 (emmamglass/Bacterial_Pathogens_GENRE_Database): Drug metabolism - cytochrome P450
Organism: Anaplasma phagocytophilum str. Webster
6 reactions and 2 genes.
The model file names no subsystems; reactions are grouped by the subsystem or pathway that their identifiers have in BiGG, VMH, KEGG or MetaCyc, so a group may be only a fragment of its pathway.
Identifiers like halc:EY643_07630 are KEGG genes, often of other species, which seem to stand in for this genome's matching genes.

- Demethylcitalopram + H2O + O2 -> Methanamine + Citalopram aldehyde + H2O2 in the cytosol. Demethylcitalopram:Oxygen Oxidoreductase(Deaminating)(Flavin-Containing) (EC 1.4.3.4), encoded by halc:EY643_07630.
- Citalopram + H2O + O2 <-> (CH3)2NH + H2O2 + Citalopram aldehyde in the cytosol. Citalopram:oxygen oxidoreductase(deaminating)(flavin-containing) (EC 1.4.3.4), encoded by halc:EY643_07630.
- Didemethylcitalopram + H2O + O2 -> NH3 + H2O2 + Citalopram aldehyde in the cytosol. Didemethylcitalopram:Oxygen Oxidoreductase(Deaminating)(Flavin-Containing) (EC 1.4.3.4), encoded by halc:EY643_07630.
- 2-Phenyl-1,3-propanediol monocarbamate + NAD <-> 3-Carbamoyl-2-phenylpropionaldehyde + NADH + H+ in the cytosol. 2-phenyl-1,3-propanediol monocarbamate:NAD+ oxidoreductase (EC 1.1.1.1), encoded by soh:D1869_14695.
- 4-Hydroxy-5-phenyltetrahydro-1,3-oxazin-2-one + NAD -> 5-Phenyl-1,3-oxazinane-2,4-dione + NADH + H+ in the cytosol. 4-hydroxy-5-phenyltetrahydro-1,3-oxazin-2-one:NAD+ oxidoreductase (EC 1.1.1.1), encoded by soh:D1869_14695.
- Aldophosphamide + NADH + H+ <-> Alcophosphamide + NAD in the cytosol. alcophosphamide:NAD+ oxidoreductase (EC 1.1.1.1), encoded by soh:D1869_14695.